Folate biosynthesis in Helicobacter pylori Shi112
Subsystem of 1163740.3 (emmamglass/PATHGENN), a genome-scale metabolic model of Helicobacter pylori Shi112. It holds 19 reactions and 15 genes.
The model file names no subsystems; reactions are grouped by the subsystem or pathway that their identifiers have in BiGG, VMH, KEGG or MetaCyc, so a group may be only a fragment of its pathway.
The model names genes by KEGG entries, such as hps:HPSH_04890. These are probably homologs, not this organism's own genes.

1. Gtp 8,9-Hydrolase, EC 3.5.4.16
   GTP + H2O -> Formamidopyrimidine nucleoside triphosphate + H+  (cytosol)
   Genes: hps:HPSH_04890 or hhp:HPSH112_04975 or wsu:WS2117

2. Formamidopyrimidine Nucleoside Triphosphate Amidohydrolase, EC 3.5.4.16
   H2O + Formamidopyrimidine nucleoside triphosphate <-> 2,5-Diaminopyrimidine nucleoside triphosphate + Formate + H+  (cytosol)
   Genes: hps:HPSH_04890 or hhp:HPSH112_04975 or wsu:WS2117

3. 2,5-Diaminopyrimidine Nucleoside Triphosphate Mutase, EC 3.5.4.16
   2,5-Diaminopyrimidine nucleoside triphosphate <-> 2,5-Diamino-6-(5'-triphosphoryl-3',4'-trihydroxy-2'-oxopentyl)- amino-4-oxopyrimidine  (cytosol)
   Genes: hps:HPSH_04890 or hhp:HPSH112_04975 or wsu:WS2117

4. 2-Amino-4-Hydroxy-6-(Erythro-1,2,3-Trihydroxypropyl) Dihydropteridine Triphosphate Hydrolase, EC 3.5.4.16
   2,5-Diamino-6-(5'-triphosphoryl-3',4'-trihydroxy-2'-oxopentyl)- amino-4-oxopyrimidine -> H2O + 7,8-Dihydroneopterin 3'-triphosphate  (cytosol)
   Genes: hps:HPSH_04890 or hhp:HPSH112_04975 or wsu:WS2117

5. 2-Amino-4-Hydroxy-6-(Erythro-1,2,3-Trihydroxypropyl) Dihydropteridine Triphosphate Lyase, EC 4.2.3.12
   7,8-Dihydroneopterin 3'-triphosphate <-> Triphosphate + 6-Pyruvoyltetrahydropterin  (cytosol)
   Genes: hhp:HPSH112_04840 or hpye:HPOKI154_00385

6. 7,8-Dihydroneopterin 3'-Triphosphate Acetaldehyde-Lyase (6-Carboxy-5,6,7,8-Tetrahydropterin And Triphosphate-Forming), EC 4.1.2.50
   H2O + 7,8-Dihydroneopterin 3'-triphosphate <-> 2-amino-4-oxo-3,4,5,6,7,8-hexahydropteridine-6-carboxylate + Acetaldehyde + H+ + Triphosphate  (cytosol)
   Genes: hhp:HPSH112_04840 or hpye:HPOKI154_00385

7. Dihydroneopterin triphosphate pyrophosphatase, EC 3.6.1.-, 3.6.1.67
   H2O + 7,8-Dihydroneopterin 3'-triphosphate -> Dihydroneopterin phosphate + PPi + H+  (cytosol)
   Genes: rev:HUE57_15185

8. Aminodeoxychorismate Synthase, EC 2.6.1.85
   L-Glutamine + Chorismate <-> ADC + L-Glutamate  (cytosol)
   Genes: hhp:HPSH112_01765

9. Folylpolyglutamate synthase, EC 6.3.2.17
   ATP + L-Glutamate + Tetrahydrofolate <-> THF-L-glutamate + ADP + Phosphate + H+  (cytosol)
   Genes: hhp:HPSH112_07965

10. Tetrahydrofolyl-[Glu](n):L-glutamate gamma-ligase (ADP-forming), EC 6.3.2.17
   ATP + L-Glutamate <-> ADP + Phosphate + THF-L-glutamate  (cytosol)
   Genes: hhp:HPSH112_07965

11. 7,8-dihydrofolate synthetase, EC 6.3.2.12, 6.3.2.17
   ATP + L-Glutamate + Dihydropteroate -> Dihydrofolate + ADP + Phosphate + H+  (cytosol)
   Genes: hhp:HPSH112_07965

12. Aminodeoxychorismate Lyase, EC 4.1.3.38
   ADC -> ABEE + Pyruvate + H+  (cytosol)
   Genes: hhp:HPSH112_01765

13. (2-amino-4-hydroxy-7,8-dihydropteridin-6-yl)methyl-diphosphate:4-aminobenzoate 2-amino-4-hydroxydihydropteridine-6-methenyltransferase, EC 2.5.1.15
   2-Amino-4-hydroxy-6-hydroxymethyl-7-8-dihydropteridinediphosphate + ABEE -> Dihydropteroate + PPi  (cytosol)
   Genes: hhp:HPSH112_06135

14. 2-Amino-4-hydroxy-6-hydroxymethyl-7,8-dihydropteridine:4-, EC 2.5.1.15
   ABEE + 6-hydroxymethyl dihydropterin <-> H2O + Dihydropteroate  (cytosol)
   Genes: hhp:HPSH112_06135

15. Molybdenum Cofactor Biosynthesis Protein 1, EC 4.1.99.18
   H2O + GTP -> 8-amino-2,12,12-trihydroxy-4,4a,5a,6,9,10,11,11a,12,12a-decahydro-[1,3,2]dioxaphosphinino[4',5':5,6]pyrano[3,2-g]pteridine 2-oxide + PPi + H+  (cytosol)
   Genes: hhp:HPSH112_03155 or tpe:Tpen_0597

16. 7-carboxy-7-carbaguanine:ammonia ligase (ADP-forming), EC 6.3.4.20
   2-amino-4-oxo-4,7-dihydro-3H-pyrrolo[2,3-d]pyrimidine-5-carboxylate + ATP + NH3 -> 7-Cyano-7-deazaguanine + H2O + ADP + Phosphate + H+  (cytosol)
   Genes: hhp:HPSH112_03820

17. 7-Aminomethyl-7-Carbaguanine:Nadp+ Oxidoreductase, EC 1.7.1.13
   2 NADP + Base Q <-> 7-Cyano-7-deazaguanine + 2 NADPH + 3 H+  (cytosol)
   Genes: hps:HPSH_07200

18. Dihydroneopterin Aldolase, EC 4.1.2.25
   Dihydroneopterin <-> Glycolaldehyde + 6-hydroxymethyl dihydropterin  (cytosol)
   Genes: hhp:HPSH112_07645

19. 2-amino-4-hydroxy-6-hydroxymethyldihydropteridine diphosphokinase, EC 2.7.6.3
   ATP + 6-hydroxymethyl dihydropterin <-> AMP + 2 H+ + 2-Amino-4-hydroxy-6-hydroxymethyl-7-8-dihydropteridinediphosphate  (cytosol)
   Genes: hhp:HPSH112_02330